# Cardiolipin Biosynthesis CL(i-12:0/i-13:0/i-20:0/i-24:0) (SMP0051655, PW052563)

Organism: Homo sapiens
Category: Disease

## Reactions and transport
1. NADH + Dihydroxyacetone phosphate + Hydrogen Ion => NAD + Glycerol 3-phosphate; enzyme: Glycerol-3-phosphate dehydrogenase [NAD(+)], cytoplasmic (GPD1)
2. Isododecanoyl-CoA + Glycerol 3-phosphate => Coenzyme A + LPA(i-12:0/0:0); enzyme: Glycerol-3-phosphate acyltransferase 1, mitochondrial (GPAM)
3. LPA(i-12:0/0:0) + Isotridecanoyl-CoA => PA(i-12:0/i-13:0) + Coenzyme A; enzyme: 1-acyl-sn-glycerol-3-phosphate acyltransferase epsilon (AGPAT5)
4. PA(i-12:0/i-13:0) + Cytidine triphosphate => Pyrophosphate + CDP-DG(i-12:0/i-13:0); enzyme: Phosphatidate cytidylyltransferase 2 (CDS2); EC 2.7.7.41
5. CDP-DG(i-12:0/i-13:0) + Glycerol 3-phosphate => Cytidine monophosphate + PGP(i-12:0/i-13:0); enzyme: CDP-diacylglycerol--glycerol-3-phosphate 3-phosphatidyltransferase, mitochondrial (PGS1); EC 2.7.8.5
6. Water + PGP(i-12:0/i-13:0) => PG(i-12:0/i-13:0) + Phosphate; enzyme: Phosphatidylglycerophosphatase and protein-tyrosine phosphatase 1 (PTPMT1)
7. PG(i-12:0/i-13:0) + CDP-DG(i-20:0/i-24:0) => Cytidine monophosphate + CL(i-12:0/i-13:0/i-20:0/i-24:0); enzyme: Cardiolipin synthase (CRLS1)

## Linked pathways
Glycolysis via Dihydroxyacetone phosphate

## Proteins
Phosphatidate cytidylyltransferase 2 (CDS2, O95674); Cardiolipin synthase (CRLS1, Q9UJA2); CDP-diacylglycerol--glycerol-3-phosphate 3-phosphatidyltransferase, mitochondrial (PGS1, Q32NB8); Glycerol-3-phosphate acyltransferase 1, mitochondrial (GPAM, Q9HCL2); Glycerol-3-phosphate dehydrogenase [NAD(+)], cytoplasmic (GPD1, P21695); Phosphatidylglycerophosphatase and protein-tyrosine phosphatase 1 (PTPMT1, Q8WUK0); 1-acyl-sn-glycerol-3-phosphate acyltransferase epsilon (AGPAT5, Q9NUQ2)

## Metabolites
CDP-DG(i-12:0/i-13:0); CDP-DG(i-20:0/i-24:0); CL(i-12:0/i-13:0/i-20:0/i-24:0); Coenzyme A; Cytidine monophosphate; Cytidine triphosphate; Dihydroxyacetone phosphate; Glycerol 3-phosphate; Hydrogen Ion; Isododecanoyl-CoA; Isotridecanoyl-CoA; LPA(i-12:0/0:0); NAD; NADH; PA(i-12:0/i-13:0); PG(i-12:0/i-13:0); PGP(i-12:0/i-13:0); Phosphate; Pyrophosphate; Water

## Description
Cardiolipin (CL) is an important component of the inner mitochondrial membrane where it constitutes about 20% of the total lipid composition. It is essential for the optimal function of numerous enzymes that are involved in mitochondrial energy metabolism. (Wikipedia) Cardiolipin biosynthesis occurs mainly in the mitochondria, but there also exists an alternative synthesis route for CDP-diacylglycerol that takes place in the endoplasmic reticulum. This second route may supplement this pathway. All membrane-localized enzymes are coloured dark green in the image. First, dihydroxyacetone phosphate (or glycerone phosphate) from glycolysis is used by the cytosolic enzyme glycerol-3-phosphate dehydrogenase [NAD(+)] to synthesize sn-glycerol 3-phosphate. Second, the mitochondrial outer membrane enzyme glycerol-3-phosphate acyltransferase esterifies an acyl-group to the sn-1 position of sn-glycerol 3-phosphate to form 1-acyl-sn-glycerol 3-phosphate (lysophosphatidic acid or LPA). Third, the enzyme 1-acyl-sn-glycerol-3-phosphate acyltransferase converts LPA into phosphatidic acid (PA or 1,2-diacyl-sn-glycerol 3-phosphate) by esterifying an acyl-group to the sn-2 position of the glycerol backbone. PA is then transferred to the inner mitochondrial membrane to continue cardiolipin synthesis. Fourth, magnesium-dependent phosphatidate cytidylyltransferase catalyzes the conversion of PA into CDP-diacylglycerol. Fifth, CDP-diacylglycerol--glycerol-3-phosphate 3-phosphatidyltransferase synthesizes phosphatidylglycerophosphate (PGP). Sixth, phosphatidylglycerophosphatase and protein-tyrosine phosphatase dephosphorylates PGP to form phosphatidylglycerol (PG). Last, cardiolipin synthase catalyzes the synthesis of cardiolipin by transferring a phosphatidyl group from a second CDP-diacylglycerol to PG. It requires a divalent metal cation cofactor. Newly synthesized cardiolipins undergo remodeling, a process carried out by the enzyme tafazzin. A mutated tafazzin gene disrupts this post-synthetic remodeling and causes Barth syndrome (BTHS), an X-linked human disease (PMID: 16973164). BTHS patients seem to lack acyl specificity and consequently, many potential cardiolipin species can exist (PMID: 16226238).

## References
PMID 16678169, PMID 21173190, PMID 22409430, PMID 18238778, PMID 16460752, PMID 24549054, PMID 7772607, PMID 14702039, PMID 17974005